Fructose and mannose metabolism in Acidaminococcus intestini RyC-MR95
Subsystem of KBase model GCF_000230275.1, a genome-scale metabolic model of Acidaminococcus intestini RyC-MR95. It holds 3 reactions and 3 genes.
The model file names no subsystems; reactions are grouped by the subsystem or pathway that their identifiers have in BiGG, VMH, KEGG or MetaCyc, so a group may be only a fragment of its pathway.

1. ATP:D-fructose-1-phosphate 6-phosphotransferase, EC 2.7.1.56
   ATP + D-fructose-1-phosphate <=> ADP + H+ + D-fructose-1,6-bisphosphate  (cytosol)
   Genes: ACIN_RS06880

2. D-Fructose 1-phosphate D-glyceraldehyde-3-phosphate-lyase, EC 4.1.2.13
   D-fructose-1-phosphate <=> Glycerone-phosphate + D-Glyceraldehyde  (cytosol)
   Genes: ACIN_RS05350

3. D-Mannose 6-phosphate 1,6-phosphomutase, EC 5.4.2.8
   D-mannose-6-phosphate <=> D-Mannose1-phosphate  (cytosol)
   Genes: ACIN_RS11415